Photorhabdus_luminescens_subsp._laumondii_TTO1_SEED_model (yw595/SEED): Histidine Biosynthesis
Organism: Photorhabdus laumondii subsp. laumondii TTO1
9 reactions and 6 genes.

reaction | equation | compartment | EC | gene rule | PMID
rxn02160: L-Histidinol-phosphate phosphohydrolase | H2O + L-histidinol-phosphate => Phosphate + H+ + L-Histidinol | cytosol | 3.1.3.15 | peg.1483 | -
rxn02159: L-Histidinol:NAD+ oxidoreductase | NAD + L-Histidinol <=> NADH + H+ + L-Histidinal | cytosol | 1.1.1.23 | peg.1484 | -
rxn00863: L-Histidinal:NAD+ oxidoreductase | H2O + NAD + L-Histidinal <=> NADH + 2 H+ + L-Histidine | cytosol | 1.1.1.23 | peg.1484 | -
rxn02320: 5-Amino-2-oxopentanoate:2-oxoglutarate aminotransferase | 2-Oxoglutarate + L-histidinol-phosphate <=> L-Glutamate + imidazole acetol-phosphate | cytosol | 2.6.1.9 | peg.1484 | -
rxn00789: 1-(5-Phospho-D-ribosyl)-ATP:pyrophosphate phosphoribosyl-transferase | ATP + PRPP => PPi + Phosphoribosyl-ATP | cytosol | 2.4.2.17 | peg.1485 | -
rxn02834: Phosphoribosyl-ATP pyrophosphohydrolase | H2O + Phosphoribosyl-ATP => PPi + Phosphoribosyl-AMP | cytosol | 3.6.1.31 | peg.1479 | -
rxn02835: 1-(5-phospho-D-ribosyl)-AMP 1,6-hydrolase | H2O + Phosphoribosyl-AMP <=> phosphoribosylformiminoaicar-phosphate | cytosol | 3.5.4.19 | peg.1479 | -
rxn03135: Imidazole-glycerol-3-phosphate synthase | L-Glutamine + phosphoribulosylformimino-AICAR-phosphate => L-Glutamate + H+ + D-erythro-imidazol-glycerol-phosphate + AICAR | cytosol | 2.4.2.-, 4.1.3.-, 4.3.2.10 | peg.1480 and peg.1482 | -
rxn02473: D-erythro-1-(Imidazol-4-yl)glycerol 3-phosphate hydro-lyase | D-erythro-imidazol-glycerol-phosphate => H2O + imidazole acetol-phosphate | cytosol | 4.2.1.19 | peg.1483 | -